Transport, periplasmatic in Escherichia coli 2861200 (part 6 of 6)
Subsystem of AGORA2 Escherichia coli 2861200, a genome-scale metabolic model of Escherichia coli 2861200, version 2.01. It holds 1147 reactions.

967. beta-glucuronidase reaction product export SCH 57871, periplasmatic (SCH_57871tepp)
   SCH 57871 [cytosol] => SCH 57871 [periplasm]

968. SCH 57871 diffusion extracellular to periplasm (SCH_57871tex)
   SCH 57871 [extracellular space] <=> SCH 57871 [periplasm]

969. selenite diffusion extracellular to periplasm (SELNItex)
   selenite [extracellular space] <=> selenite [periplasm]

970. selenate diffusion extracellular to periplasm (SELtex)
   selenate [extracellular space] <=> selenate [periplasm]

971. D-serine diffusion extracellular to periplasm (SER_Dtex)
   D-serine [extracellular space] <=> D-serine [periplasm]

972. d_Serine transport via proton symport, periplasmatic (DSERt2rpp)
   H+ [periplasm] + D-serine [periplasm] <=> H+ [cytosol] + D-serine [cytosol]

973. L-serine diffusion extracellular to periplasm (SER_Ltex)
   L-serine [extracellular space] <=> L-serine [periplasm]

974. Major Facilitator (Mfs) Tcdb:2.A.18.8.1, periplasmatic (r2471pp)
   H+ [periplasm] + L-serine [periplasm] => H+ [cytosol] + L-serine [cytosol]

975. Major Facilitator (Mfs) Tcdb:2.A.1.44.1, periplasmatic (r2526pp)
   L-serine [periplasm] <=> L-serine [cytosol]

976. Nw 1689 Acyl Glucuronide diffusion extracellular to periplasm (SFND_1689_GLCtex)
   Nw 1689 Acyl Glucuronide [extracellular space] <=> Nw 1689 Acyl Glucuronide [periplasm]

977. Glucuronate transport in via proton symport Nw 1689 Acyl Glucuronide, periplasmatic (SFND_1689_GLCt2pp)
   H+ [periplasm] + Nw 1689 Acyl Glucuronide [periplasm] => H+ [cytosol] + Nw 1689 Acyl Glucuronide [cytosol]

978. beta-glucuronidase reaction product export Nw 1689 (N-Dealkylated Safinamide), periplasmatic (SFND_1689tepp)
   Nw 1689 (N-Dealkylated Safinamide) [cytosol] => Nw 1689 (N-Dealkylated Safinamide) [periplasm]

979. Nw 1689 (N-Dealkylated Safinamide) diffusion extracellular to periplasm (SFND_1689tex)
   Nw 1689 (N-Dealkylated Safinamide) [extracellular space] <=> Nw 1689 (N-Dealkylated Safinamide) [periplasm]

980. Sulfathiazole Glucuronide diffusion extracellular to periplasm (SFTZ_GLCtex)
   Sulfathiazole Glucuronide [extracellular space] <=> Sulfathiazole Glucuronide [periplasm]

981. Glucuronate transport in via proton symport Sulfathiazole Glucuronide, periplasmatic (SFTZ_GLCt2pp)
   H+ [periplasm] + Sulfathiazole Glucuronide [periplasm] => H+ [cytosol] + Sulfathiazole Glucuronide [cytosol]

982. beta-glucuronidase reaction product export Sulfathiazole, periplasmatic (SFTZtepp)
   Sulfathiazole [cytosol] => Sulfathiazole [periplasm]

983. Sulfathiazole diffusion extracellular to periplasm (SFTZtex)
   Sulfathiazole [extracellular space] <=> Sulfathiazole [periplasm]

984. Siroheme diffusion extracellular to periplasm (SHEMEtex)
   Siroheme [extracellular space] <=> Siroheme [periplasm]

985. Siroheme transport via ABC system, periplasmatic (SHEMEabcpp)
   ATP [cytosol] + H2O [cytosol] + Siroheme [periplasm] => ADP [cytosol] + H+ [cytosol] + phosphate [cytosol] + Siroheme [cytosol]

986. simvastatin-acyl-glucuronide diffusion extracellular to periplasm (SIMVGLUCtex)
   simvastatin-acyl-glucuronide [extracellular space] <=> simvastatin-acyl-glucuronide [periplasm]

987. Glucuronate transport in via proton symport simvastatin-acyl-glucuronide, periplasmatic (SIMVGLUCt2pp)
   H+ [periplasm] + simvastatin-acyl-glucuronide [periplasm] => H+ [cytosol] + simvastatin-acyl-glucuronide [cytosol]

988. 2-Sulfamoylacetylphenol Glucuronide diffusion extracellular to periplasm (SMAP_GLCtex)
   2-Sulfamoylacetylphenol Glucuronide [extracellular space] <=> 2-Sulfamoylacetylphenol Glucuronide [periplasm]

989. Glucuronate transport in via proton symport 2-Sulfamoylacetylphenol Glucuronide, periplasmatic (SMAP_GLCt2pp)
   H+ [periplasm] + 2-Sulfamoylacetylphenol Glucuronide [periplasm] => H+ [cytosol] + 2-Sulfamoylacetylphenol Glucuronide [cytosol]

990. beta-glucuronidase reaction product export 2-Sulfamoylacetylphenol, periplasmatic (SMAPtepp)
   2-Sulfamoylacetylphenol [cytosol] => 2-Sulfamoylacetylphenol [periplasm]

991. 2-Sulfamoylacetylphenol diffusion extracellular to periplasm (SMAPtex)
   2-Sulfamoylacetylphenol [extracellular space] <=> 2-Sulfamoylacetylphenol [periplasm]

992. beta-glucuronidase reaction product export simvastatin dihydroxy acid form, periplasmatic (SMVACIDtepp)
   simvastatin dihydroxy acid form [cytosol] => simvastatin dihydroxy acid form [periplasm]

993. simvastatin dihydroxy acid form diffusion extracellular to periplasm (SMVACIDtex)
   simvastatin dihydroxy acid form [extracellular space] <=> simvastatin dihydroxy acid form [periplasm]

994. SN38 glucuronide diffusion extracellular to periplasm (SN38Gtex)
   SN38 glucuronide [extracellular space] <=> SN38 glucuronide [periplasm]

995. Glucuronate transport in via proton symport SN38 glucuronide, periplasmatic (SN38Gt2pp)
   H+ [periplasm] + SN38 glucuronide [periplasm] => H+ [cytosol] + SN38 glucuronide [cytosol]

996. beta-glucuronidase reaction product export SN-38 (active metabolite of irinotecan), periplasmatic (SN38tepp)
   SN-38 [cytosol] => SN-38 [periplasm]

997. SN-38 diffusion extracellular to periplasm (SN38tex)
   SN-38 [extracellular space] <=> SN-38 [periplasm]

998. sulfate diffusion extracellular to periplasm (SO4tex)
   sulfate [extracellular space] <=> sulfate [periplasm]

999. sulfate transport in via proton symport, periplasmatic (SO4t2pp)
   H+ [periplasm] + sulfate [periplasm] <=> H+ [cytosol] + sulfate [cytosol]

1000. sulfate transport via ABC system, periplasmatic (SULabcpp), EC 3.6.3.25
   ATP [cytosol] + H2O [cytosol] + sulfate [periplasm] => ADP [cytosol] + H+ [cytosol] + phosphate [cytosol] + sulfate [cytosol]

1001. Spermidine diffusion extracellular to periplasm (SPMDtex)
   Spermidine [extracellular space] <=> Spermidine [periplasm]

1002. spermidine transport via ABC system, periplasmatic (SPMDabcpp), EC 3.6.3.31
   ATP [cytosol] + H2O [cytosol] + Spermidine [periplasm] => ADP [cytosol] + H+ [cytosol] + phosphate [cytosol] + Spermidine [cytosol]

1003. Sulfinpyrazone Glucuronide diffusion extracellular to periplasm (SPZ_GLCtex)
   Sulfinpyrazone Glucuronide [extracellular space] <=> Sulfinpyrazone Glucuronide [periplasm]

1004. Glucuronate transport in via proton symport Sulfinpyrazone Glucuronide, periplasmatic (SPZ_GLCt2pp)
   H+ [periplasm] + Sulfinpyrazone Glucuronide [periplasm] => H+ [cytosol] + Sulfinpyrazone Glucuronide [cytosol]

1005. Sulfinpyrazone Sulfone Glucuronide diffusion extracellular to periplasm (SPZ_SFN_GLCtex)
   Sulfinpyrazone Sulfone Glucuronide [extracellular space] <=> Sulfinpyrazone Sulfone Glucuronide [periplasm]

1006. Glucuronate transport in via proton symport Sulfinpyrazone Sulfone Glucuronide, periplasmatic (SPZ_SFN_GLCt2pp)
   H+ [periplasm] + Sulfinpyrazone Sulfone Glucuronide [periplasm] => H+ [cytosol] + Sulfinpyrazone Sulfone Glucuronide [cytosol]

1007. beta-glucuronidase reaction product export Sulfinpyrazone Sulfone, periplasmatic (SPZ_SFNtepp)
   Sulfinpyrazone Sulfone [cytosol] => Sulfinpyrazone Sulfone [periplasm]

1008. Sulfinpyrazone Sulfone diffusion extracellular to periplasm (SPZ_SFNtex)
   Sulfinpyrazone Sulfone [extracellular space] <=> Sulfinpyrazone Sulfone [periplasm]

1009. beta-glucuronidase reaction product export Sulfinpyrazone, periplasmatic (SPZtepp)
   Sulfinpyrazone [cytosol] => Sulfinpyrazone [periplasm]

1010. Sulfinpyrazone diffusion extracellular to periplasm (SPZtex)
   Sulfinpyrazone [extracellular space] <=> Sulfinpyrazone [periplasm]

1011. Sitagliptin M3 (Ether Glucuronide Conjugate Of A Hydroxylated Derivative) diffusion extracellular to periplasm (STG_M3tex)
   Sitagliptin M3 (Ether Glucuronide Conjugate Of A Hydroxylated Derivative) [extracellular space] <=> Sitagliptin M3 (Ether Glucuronide Conjugate Of A Hydroxylated Derivative) [periplasm]

1012. Glucuronate transport in via proton symport Sitagliptin M3 (Ether Glucuronide Conjugate Of A Hydroxylated Derivative), periplasm... <Preview truncated at 128 characters> (STG_M3t2pp)
   H+ [periplasm] + Sitagliptin M3 (Ether Glucuronide Conjugate Of A Hydroxylated Derivative) [periplasm] => H+ [cytosol] + Sitagliptin M3 (Ether Glucuronide Conjugate Of A Hydroxylated Derivative) [cytosol]

1013. Sitagliptin M4 (N-Carbomyl Glucuronide Conjugate) diffusion extracellular to periplasm (STG_M4tex)
   Sitagliptin M4 (N-Carbomyl Glucuronide Conjugate) [extracellular space] <=> Sitagliptin M4 (N-Carbomyl Glucuronide Conjugate) [periplasm]

1014. Glucuronate transport in via proton symport Sitagliptin M4 (N-Carbomyl Glucuronide Conjugate), periplasmatic (STG_M4t2pp)
   H+ [periplasm] + Sitagliptin M4 (N-Carbomyl Glucuronide Conjugate) [periplasm] => H+ [cytosol] + Sitagliptin M4 (N-Carbomyl Glucuronide Conjugate) [cytosol]

1015. beta-glucuronidase reaction product export Sitagliptin, periplasmatic (STGtepp)
   Sitagliptin [cytosol] => Sitagliptin [periplasm]

1016. Sitagliptin diffusion extracellular to periplasm (STGtex)
   Sitagliptin [extracellular space] <=> Sitagliptin [periplasm]

1017. Stachyose diffusion extracellular to periplasm (STYStex)
   Stachyose [extracellular space] <=> Stachyose [periplasm]

1018. stachyose transport via ABC system (import), periplasmatic (STYSabcpp)
   ATP [cytosol] + H2O [cytosol] + Stachyose [periplasm] => ADP [cytosol] + H+ [cytosol] + phosphate [cytosol] + Stachyose [cytosol]

1019. Sucrose diffusion extracellular to periplasm (SUCRtex)
   Sucrose [extracellular space] <=> Sucrose [periplasm]

1020. sucrose transport via PEP:Pyr PTS, periplasmatic (SUCptspp)
   Phosphoenolpyruvate [cytosol] + Sucrose [periplasm] => Pyruvate [cytosol] + Sucrose 6-phosphate [cytosol]

1021. sulfoacetate diffusion extracellular to periplasm (SULFACtex)
   sulfoacetate [extracellular space] <=> sulfoacetate [periplasm]

1022. sulfoacetate transport via ABC system, periplasmatic (SULFACabcpp)
   ATP [cytosol] + H2O [cytosol] + sulfoacetate [periplasm] => ADP [cytosol] + H+ [cytosol] + phosphate [cytosol] + sulfoacetate [cytosol]

1023. S-4-Hydroxywarfarin Glucuronate diffusion extracellular to periplasm (S_4OH_WARF_GLCtex)
   S-4-Hydroxywarfarin Glucuronate [extracellular space] <=> S-4-Hydroxywarfarin Glucuronate [periplasm]

1024. Glucuronate transport in via proton symport S-4-Hydroxywarfarin Glucuronate, periplasmatic (S_4OH_WARF_GLCt2pp)
   S-4-Hydroxywarfarin Glucuronate [periplasm] + H+ [periplasm] => S-4-Hydroxywarfarin Glucuronate [cytosol] + H+ [cytosol]

1025. beta-glucuronidase reaction product export S-4-Hydroxywarfarin, periplasmatic (S_4OH_WARFtepp)
   S-4-Hydroxywarfarin [cytosol] => S-4-Hydroxywarfarin [periplasm]

1026. S-4-Hydroxywarfarin diffusion extracellular to periplasm (S_4OH_WARFtex)
   S-4-Hydroxywarfarin [extracellular space] <=> S-4-Hydroxywarfarin [periplasm]

1027. S-6-Hydroxywarfarin Glucuronate diffusion extracellular to periplasm (S_6OH_WARF_GLCtex)
   S-6-Hydroxywarfarin Glucuronate [extracellular space] <=> S-6-Hydroxywarfarin Glucuronate [periplasm]

1028. Glucuronate transport in via proton symport S-6-Hydroxywarfarin Glucuronate, periplasmatic (S_6OH_WARF_GLCt2pp)
   S-6-Hydroxywarfarin Glucuronate [periplasm] + H+ [periplasm] => S-6-Hydroxywarfarin Glucuronate [cytosol] + H+ [cytosol]

1029. beta-glucuronidase reaction product export S-6-Hydroxywarfarin, periplasmatic (S_6OH_WARFtepp)
   S-6-Hydroxywarfarin [cytosol] => S-6-Hydroxywarfarin [periplasm]

1030. S-6-Hydroxywarfarin diffusion extracellular to periplasm (S_6OH_WARFtex)
   S-6-Hydroxywarfarin [extracellular space] <=> S-6-Hydroxywarfarin [periplasm]

1031. D-Tagaturonate diffusion extracellular to periplasm (TAGURtex)
   D-Tagaturonate [extracellular space] <=> D-Tagaturonate [periplasm]

1032. D-Tagaturonate transport via ABC system, periplasmatic (TAGURabcpp)
   ATP [cytosol] + H2O [cytosol] + D-Tagaturonate [periplasm] => ADP [cytosol] + H+ [cytosol] + phosphate [cytosol] + D-Tagaturonate [cytosol]

1033. N-(2-Methyl-3-Chlorophenyl)-Anthranilic Acid diffusion extracellular to periplasm (TATtex)
   N-(2-Methyl-3-Chlorophenyl)-Anthranilic Acid [extracellular space] <=> N-(2-Methyl-3-Chlorophenyl)-Anthranilic Acid [periplasm]

1034. Glucuronate transport in via proton symport N-(2-Methyl-3-Chlorophenyl)-Anthranilic Acid, periplasmatic (TATt2pp)
   H+ [periplasm] + N-(2-Methyl-3-Chlorophenyl)-Anthranilic Acid [periplasm] => H+ [cytosol] + N-(2-Methyl-3-Chlorophenyl)-Anthranilic Acid [cytosol]

1035. Taurine diffusion extracellular to periplasm (TAURtex)
   Taurine [extracellular space] <=> Taurine [periplasm]

1036. taurine transport via ABC system, periplasmatic (TAURabcpp), EC 3.6.3.36
   ATP [cytosol] + H2O [cytosol] + Taurine [periplasm] => ADP [cytosol] + H+ [cytosol] + phosphate [cytosol] + Taurine [cytosol]

1037. Taurocholate diffusion extracellular to periplasm (TCHOLAtex)
   taurocholate [extracellular space] <=> taurocholate [periplasm]

1038. taurochenodeoxycholate diffusion extracellular to periplasm (TDCHOLAtex)
   taurochenodeoxycholate [extracellular space] <=> taurochenodeoxycholate [periplasm]

1039. Taurodeoxycholic acid diffusion extracellular to periplasm (TDECHOLAtex)
   Taurodeoxycholic acid [extracellular space] <=> Taurodeoxycholic acid [periplasm]

1040. Troglitazone Glucuronide diffusion extracellular to periplasm (TGZ_GLCtex)
   Troglitazone Glucuronide [extracellular space] <=> Troglitazone Glucuronide [periplasm]

1041. Glucuronate transport in via proton symport Troglitazone Glucuronide, periplasmatic (TGZ_GLCt2pp)
   H+ [periplasm] + Troglitazone Glucuronide [periplasm] => H+ [cytosol] + Troglitazone Glucuronide [cytosol]

1042. beta-glucuronidase reaction product export Troglitazone, periplasmatic (TGZtepp)
   Troglitazone [cytosol] => Troglitazone [periplasm]

1043. Troglitazone diffusion extracellular to periplasm (TGZtex)
   Troglitazone [extracellular space] <=> Troglitazone [periplasm]

1044. Tetrahydrofolate secretion, periplasmatic (THFtepp)
   5,6,7,8-Tetrahydrofolate [cytosol] => 5,6,7,8-Tetrahydrofolate [periplasm]

1045. 5,6,7,8-Tetrahydrofolate diffusion extracellular to periplasm (THFtex)
   5,6,7,8-Tetrahydrofolate [extracellular space] <=> 5,6,7,8-Tetrahydrofolate [periplasm]

1046. Thiamin diffusion extracellular to periplasm (THMtex)
   Thiamin [extracellular space] <=> Thiamin [periplasm]

1047. thiamine transport via ABC system, periplasmatic (THMabcpp)
   ATP [cytosol] + H2O [cytosol] + Thiamin [periplasm] => ADP [cytosol] + H+ [cytosol] + phosphate [cytosol] + Thiamin [cytosol]

1048. Thiamine export via diffusion, periplasmatic (THMtepp)
   Thiamin [cytosol] => Thiamin [periplasm]

1049. L-threonine diffusion extracellular to periplasm (THR_Ltex)
   L-threonine [extracellular space] <=> L-threonine [periplasm]

1050. L-threonine reversible transport via proton symport, periplasmatic (THRt2rpp)
   H+ [periplasm] + L-threonine [periplasm] <=> H+ [cytosol] + L-threonine [cytosol]

1051. beta-glucuronidase reaction product export thiomethyl-sulphoxide-conjugate-acetaminophen, periplasmatic (THSACMPtepp)
   thiomethyl-sulphoxide-conjugate-acetaminophen [cytosol] => thiomethyl-sulphoxide-conjugate-acetaminophen [periplasm]

1052. thiomethyl-sulphoxide-conjugate-acetaminophen diffusion extracellular to periplasm (THSACMPtex)
   thiomethyl-sulphoxide-conjugate-acetaminophen [extracellular space] <=> thiomethyl-sulphoxide-conjugate-acetaminophen [periplasm]

1053. Thymidine diffusion extracellular to periplasm (THYMDtex)
   Thymidine [extracellular space] <=> Thymidine [periplasm]

1054. Thymidine Transport in via Proton Symport Reversible, periplasmatic (THMDt2rpp)
   H+ [periplasm] + Thymidine [periplasm] <=> H+ [cytosol] + Thymidine [cytosol]

1055. Thymidine Transport in via Sodium Symport, periplasmatic (THMDt4pp)
   Sodium [periplasm] + Thymidine [periplasm] => Sodium [cytosol] + Thymidine [cytosol]

1056. beta-glucuronidase reaction product export Tolfenamic Acid 1A, periplasmatic (TLF_A_1Atepp)
   Tolfenamic Acid 1A [cytosol] => Tolfenamic Acid 1A [periplasm]

1057. Tolfenamic Acid 1A diffusion extracellular to periplasm (TLF_A_1Atex)
   Tolfenamic Acid 1A [extracellular space] <=> Tolfenamic Acid 1A [periplasm]

1058. beta-glucuronidase reaction product export Tolfenamic Acid 1B, periplasmatic (TLF_A_1Btepp)
   Tolfenamic Acid 1B [cytosol] => Tolfenamic Acid 1B [periplasm]

1059. Tolfenamic Acid 1B diffusion extracellular to periplasm (TLF_A_1Btex)
   Tolfenamic Acid 1B [extracellular space] <=> Tolfenamic Acid 1B [periplasm]

1060. beta-glucuronidase reaction product export Tolfenamic Acid 1X, periplasmatic (TLF_A_1Xtepp)
   Tolfenamic Acid 1X [cytosol] => Tolfenamic Acid 1X [periplasm]

1061. Tolfenamic Acid 1X diffusion extracellular to periplasm (TLF_A_1Xtex)
   Tolfenamic Acid 1X [extracellular space] <=> Tolfenamic Acid 1X [periplasm]

1062. beta-glucuronidase reaction product export Tolfenamic Acid 2A, periplasmatic (TLF_A_2Atepp)
   Tolfenamic Acid 2A [cytosol] => Tolfenamic Acid 2A [periplasm]

1063. Tolfenamic Acid 2A diffusion extracellular to periplasm (TLF_A_2Atex)
   Tolfenamic Acid 2A [extracellular space] <=> Tolfenamic Acid 2A [periplasm]

1064. beta-glucuronidase reaction product export Tolfenamic Acid 2, periplasmatic (TLF_A_2tepp)
   Tolfenamic Acid 2 [cytosol] => Tolfenamic Acid 2 [periplasm]

1065. Tolfenamic Acid 2 diffusion extracellular to periplasm (TLF_A_2tex)
   Tolfenamic Acid 2 [extracellular space] <=> Tolfenamic Acid 2 [periplasm]

1066. beta-glucuronidase reaction product export Tolfenamic Acid 3, periplasmatic (TLF_A_3tepp)
   Tolfenamic Acid 3 [cytosol] => Tolfenamic Acid 3 [periplasm]

1067. Tolfenamic Acid 3 diffusion extracellular to periplasm (TLF_A_3tex)
   Tolfenamic Acid 3 [extracellular space] <=> Tolfenamic Acid 3 [periplasm]

1068. beta-glucuronidase reaction product export Tolfenamic Acid 4, periplasmatic (TLF_A_4tepp)
   Tolfenamic Acid 4 [cytosol] => Tolfenamic Acid 4 [periplasm]

1069. Tolfenamic Acid 4 diffusion extracellular to periplasm (TLF_A_4tex)
   Tolfenamic Acid 4 [extracellular space] <=> Tolfenamic Acid 4 [periplasm]

1070. N-(2-Hydroxymethyl-3-Chlorophenyl)-Anthranilic Acid  diffusion extracellular to periplasm (TLF_A_M1tex)
   N-(2-Hydroxymethyl-3-Chlorophenyl)-Anthranilic Acid [extracellular space] <=> N-(2-Hydroxymethyl-3-Chlorophenyl)-Anthranilic Acid [periplasm]

1071. Glucuronate transport in via proton symport N-(2-Hydroxymethyl-3-Chlorophenyl)-Anthranilic Acid, periplasmatic (TLF_A_M1t2pp)
   H+ [periplasm] + N-(2-Hydroxymethyl-3-Chlorophenyl)-Anthranilic Acid [periplasm] => H+ [cytosol] + N-(2-Hydroxymethyl-3-Chlorophenyl)-Anthranilic Acid [cytosol]

1072. N-(2-Hydroxymethyl-3-Chloro-4-Hydroxyphenyl)-Anthranilic Acid  diffusion extracellular to periplasm (TLF_A_M2tex)
   N-(2-Hydroxymethyl-3-Chloro-4-Hydroxyphenyl)-Anthranilic Acid [extracellular space] <=> N-(2-Hydroxymethyl-3-Chloro-4-Hydroxyphenyl)-Anthranilic Acid [periplasm]

1073. Glucuronate transport in via proton symport N-(2-Hydroxymethyl-3-Chloro-4-Hydroxyphenyl)-Anthranilic Acid, periplasmatic (TLF_A_M2t2pp)
   H+ [periplasm] + N-(2-Hydroxymethyl-3-Chloro-4-Hydroxyphenyl)-Anthranilic Acid [periplasm] => H+ [cytosol] + N-(2-Hydroxymethyl-3-Chloro-4-Hydroxyphenyl)-Anthranilic Acid [cytosol]

1074. N-(2-Formyl-3-Chlorophenyl) Anthranilic Acid  diffusion extracellular to periplasm (TLF_A_M3tex)
   N-(2-Formyl-3-Chlorophenyl) Anthranilic Acid [extracellular space] <=> N-(2-Formyl-3-Chlorophenyl) Anthranilic Acid [periplasm]

1075. Glucuronate transport in via proton symport N-(2-Formyl-3-Chlorophenyl) Anthranilic Acid, periplasmatic (TLF_A_M3t2pp)
   H+ [periplasm] + N-(2-Formyl-3-Chlorophenyl) Anthranilic Acid [periplasm] => H+ [cytosol] + N-(2-Formyl-3-Chlorophenyl) Anthranilic Acid [cytosol]

1076. Tolfenamic Acid M4A diffusion extracellular to periplasm (TLF_A_M4Atex)
   Tolfenamic Acid M4A [extracellular space] <=> Tolfenamic Acid M4A [periplasm]

1077. Glucuronate transport in via proton symport Tolfenamic Acid M4A, periplasmatic (TLF_A_M4At2pp)
   H+ [periplasm] + Tolfenamic Acid M4A [periplasm] => H+ [cytosol] + Tolfenamic Acid M4A [cytosol]

1078. N-(2-Methyl-3- Chloro-4-Hydroxyphenyl)-Anthranilic Acid  diffusion extracellular to periplasm (TLF_A_M4tex)
   N-(2-Methyl-3- Chloro-4-Hydroxyphenyl)-Anthranilic Acid [extracellular space] <=> N-(2-Methyl-3- Chloro-4-Hydroxyphenyl)-Anthranilic Acid [periplasm]

1079. Glucuronate transport in via proton symport N-(2-Methyl-3- Chloro-4-Hydroxyphenyl)-Anthranilic Acid, periplasmatic (TLF_A_M4t2pp)
   H+ [periplasm] + N-(2-Methyl-3- Chloro-4-Hydroxyphenyl)-Anthranilic Acid [periplasm] => H+ [cytosol] + N-(2-Methyl-3- Chloro-4-Hydroxyphenyl)-Anthranilic Acid [cytosol]

1080. Tolfenamic Acid M5A diffusion extracellular to periplasm (TLF_A_M5Atex)
   Tolfenamic Acid M5A [extracellular space] <=> Tolfenamic Acid M5A [periplasm]

1081. Glucuronate transport in via proton symport Tolfenamic Acid M5A, periplasmatic (TLF_A_M5At2pp)
   H+ [periplasm] + Tolfenamic Acid M5A [periplasm] => H+ [cytosol] + Tolfenamic Acid M5A [cytosol]

1082. Tolfenamic Acid M5B diffusion extracellular to periplasm (TLF_A_M5Btex)
   Tolfenamic Acid M5B [extracellular space] <=> Tolfenamic Acid M5B [periplasm]

1083. Glucuronate transport in via proton symport Tolfenamic Acid M5B, periplasmatic (TLF_A_M5Bt2pp)
   H+ [periplasm] + Tolfenamic Acid M5B [periplasm] => H+ [cytosol] + Tolfenamic Acid M5B [cytosol]

1084. N-(2-Methyl-3-Chloro-5-Hydroxyphenyl)-Anthranilic Acid  diffusion extracellular to periplasm (TLF_A_M5tex)
   N-(2-Methyl-3-Chloro-5-Hydroxyphenyl)-Anthranilic Acid [extracellular space] <=> N-(2-Methyl-3-Chloro-5-Hydroxyphenyl)-Anthranilic Acid [periplasm]

1085. Glucuronate transport in via proton symport N-(2-Methyl-3-Chloro-5-Hydroxyphenyl)-Anthranilic Acid, periplasmatic (TLF_A_M5t2pp)
   H+ [periplasm] + N-(2-Methyl-3-Chloro-5-Hydroxyphenyl)-Anthranilic Acid [periplasm] => H+ [cytosol] + N-(2-Methyl-3-Chloro-5-Hydroxyphenyl)-Anthranilic Acid [cytosol]

1086. beta-glucuronidase reaction product export N-(2-Methyl-3-Chloro-5-Hydroxyphenyl)-Anthranilic Acid, periplasmatic (TLF_A_M5tepp)
   N-(2-Methyl-3-Chloro-5-Hydroxyphenyl)-Anthranilic Acid [cytosol] => N-(2-Methyl-3-Chloro-5-Hydroxyphenyl)-Anthranilic Acid [periplasm]

1087. N-(2-Carboxy-3-Chlorophenyl)-Anthranilic Acid  diffusion extracellular to periplasm (TLF_A_M6tex)
   N-(2-Carboxy-3-Chlorophenyl)-Anthranilic Acid [extracellular space] <=> N-(2-Carboxy-3-Chlorophenyl)-Anthranilic Acid [periplasm]

1088. Glucuronate transport in via proton symport N-(2-Carboxy-3-Chlorophenyl)-Anthranilic Acid, periplasmatic (TLF_A_M6t2pp)
   H+ [periplasm] + N-(2-Carboxy-3-Chlorophenyl)-Anthranilic Acid [periplasm] => H+ [cytosol] + N-(2-Carboxy-3-Chlorophenyl)-Anthranilic Acid [cytosol]

1089. N-(2-Methyl-3-Chloro-4-Metoxyphenyl)-Anthranilic Acid  diffusion extracellular to periplasm (TLF_A_M9tex)
   N-(2-Methyl-3-Chloro-4-Metoxyphenyl)-Anthranilic Acid [extracellular space] <=> N-(2-Methyl-3-Chloro-4-Metoxyphenyl)-Anthranilic Acid [periplasm]

1090. Glucuronate transport in via proton symport N-(2-Methyl-3-Chloro-4-Metoxyphenyl)-Anthranilic Acid, periplasmatic (TLF_A_M9t2pp)
   H+ [periplasm] + N-(2-Methyl-3-Chloro-4-Metoxyphenyl)-Anthranilic Acid [periplasm] => H+ [cytosol] + N-(2-Methyl-3-Chloro-4-Metoxyphenyl)-Anthranilic Acid [cytosol]

1091. beta-glucuronidase reaction product export Tolfenamic Acid, periplasmatic (TLF_Atepp)
   Tolfenamic Acid [cytosol] => Tolfenamic Acid [periplasm]

1092. Tolfenamic Acid diffusion extracellular to periplasm (TLF_Atex)
   Tolfenamic Acid [extracellular space] <=> Tolfenamic Acid [periplasm]

1093. Telmisartan Glucuronide diffusion extracellular to periplasm (TLMS_GLCtex)
   Telmisartan Glucuronide [extracellular space] <=> Telmisartan Glucuronide [periplasm]

1094. Glucuronate transport in via proton symport Telmisartan Glucuronide, periplasmatic (TLMS_GLCt2pp)
   H+ [periplasm] + Telmisartan Glucuronide [periplasm] => H+ [cytosol] + Telmisartan Glucuronide [cytosol]

1095. beta-glucuronidase reaction product export Telmisartan, periplasmatic (TLMStepp)
   Telmisartan [cytosol] => Telmisartan [periplasm]

1096. Telmisartan diffusion extracellular to periplasm (TLMStex)
   Telmisartan [extracellular space] <=> Telmisartan [periplasm]

1097. beta-glucuronidase reaction product export thiomethyl-conjugate-acetaminophen, periplasmatic (TMACMPtepp)
   thiomethyl-conjugate-acetaminophen [cytosol] => thiomethyl-conjugate-acetaminophen [periplasm]

1098. thiomethyl-conjugate-acetaminophen diffusion extracellular to periplasm (TMACMPtex)
   thiomethyl-conjugate-acetaminophen [extracellular space] <=> thiomethyl-conjugate-acetaminophen [periplasm]

1099. Trimethylamine N-oxide diffusion extracellular to periplasm (TMAOtex)
   Trimethylamine N-oxide [extracellular space] <=> Trimethylamine N-oxide [periplasm]

1100. trimethylamine diffusion extracellular to periplasm (TMAtex)
   trimethylamine [extracellular space] <=> trimethylamine [periplasm]

1101. Tolcapone N-Acetyl Amino Glucuronide diffusion extracellular to periplasm (TOLCP_AC_GLCtex)
   Tolcapone N-Acetyl Amino Glucuronide [extracellular space] <=> Tolcapone N-Acetyl Amino Glucuronide [periplasm]

1102. Glucuronate transport in via proton symport Tolcapone N-Acetyl Amino Glucuronide, periplasmatic (TOLCP_AC_GLCt2pp)
   H+ [periplasm] + Tolcapone N-Acetyl Amino Glucuronide [periplasm] => H+ [cytosol] + Tolcapone N-Acetyl Amino Glucuronide [cytosol]

1103. beta-glucuronidase reaction product export Tolcapone N-Acetyl Amino Metabolite, periplasmatic (TOLCP_ACtepp)
   Tolcapone N-Acetyl Amino Metabolite [cytosol] => Tolcapone N-Acetyl Amino Metabolite [periplasm]

1104. Tolcapone N-Acetyl Amino Metabolite diffusion extracellular to periplasm (TOLCP_ACtex)
   Tolcapone N-Acetyl Amino Metabolite [extracellular space] <=> Tolcapone N-Acetyl Amino Metabolite [periplasm]

1105. Tolcapone Amine Glucuronide diffusion extracellular to periplasm (TOLCP_AM_GLCtex)
   Tolcapone Amine Glucuronide [extracellular space] <=> Tolcapone Amine Glucuronide [periplasm]

1106. Glucuronate transport in via proton symport Tolcapone Amine Glucuronide, periplasmatic (TOLCP_AM_GLCt2pp)
   H+ [periplasm] + Tolcapone Amine Glucuronide [periplasm] => H+ [cytosol] + Tolcapone Amine Glucuronide [cytosol]

1107. beta-glucuronidase reaction product export Tolcapone Amine Derivative, periplasmatic (TOLCP_AMtepp)
   Tolcapone Amine Derivative [cytosol] => Tolcapone Amine Derivative [periplasm]

1108. Tolcapone Amine Derivative diffusion extracellular to periplasm (TOLCP_AMtex)
   Tolcapone Amine Derivative [extracellular space] <=> Tolcapone Amine Derivative [periplasm]

1109. Tolcapone 3-Beta-D-Glucuronide diffusion extracellular to periplasm (TOLCP_GLCtex)
   Tolcapone 3-Beta-D-Glucuronide [extracellular space] <=> Tolcapone 3-Beta-D-Glucuronide [periplasm]

1110. Glucuronate transport in via proton symport Tolcapone 3-Beta-D-Glucuronide, periplasmatic (TOLCP_GLCt2pp)
   H+ [periplasm] + Tolcapone 3-Beta-D-Glucuronide [periplasm] => H+ [cytosol] + Tolcapone 3-Beta-D-Glucuronide [cytosol]

1111. beta-glucuronidase reaction product export Tolcapone?Ñ?è, periplasmatic (TOLCPtepp)
   Tolcapone [cytosol] => Tolcapone [periplasm]

1112. Tolcapone?Ñ?è diffusion extracellular to periplasm (TOLCPtex)
   Tolcapone [extracellular space] <=> Tolcapone [periplasm]

1113. beta-glucuronidase reaction product export Tempol Hydroxylamine, periplasmatic (TPNOHtepp)
   Tempol Hydroxylamine [cytosol] => Tempol Hydroxylamine [periplasm]

1114. Tempol Hydroxylamine diffusion extracellular to periplasm (TPNOHtex)
   Tempol Hydroxylamine [extracellular space] <=> Tempol Hydroxylamine [periplasm]

1115. Tempol 1-O-Glucuronide And 4-O-Glucoside diffusion extracellular to periplasm (TPNO_1GLC_4Gtex)
   Tempol 1-O-Glucuronide And 4-O-Glucoside [extracellular space] <=> Tempol 1-O-Glucuronide And 4-O-Glucoside [periplasm]

1116. Glucuronate transport in via proton symport Tempol 1-O-Glucuronide And 4-O-Glucoside, periplasmatic (TPNO_1GLC_4Gt2pp)
   H+ [periplasm] + Tempol 1-O-Glucuronide And 4-O-Glucoside [periplasm] => H+ [cytosol] + Tempol 1-O-Glucuronide And 4-O-Glucoside [cytosol]

1117. Tempol 4-O-Glucuronide diffusion extracellular to periplasm (TPNO_4GLCtex)
   Tempol 4-O-Glucuronide [extracellular space] <=> Tempol 4-O-Glucuronide [periplasm]

1118. Glucuronate transport in via proton symport Tempol 4-O-Glucuronide, periplasmatic (TPNO_4GLCt2pp)
   H+ [periplasm] + Tempol 4-O-Glucuronide [periplasm] => H+ [cytosol] + Tempol 4-O-Glucuronide [cytosol]

1119. beta-glucuronidase reaction product export Tempol 4-O-Glucoside, periplasmatic (TPNO_4Gtepp)
   Tempol 4-O-Glucoside [cytosol] => Tempol 4-O-Glucoside [periplasm]

1120. Tempol 4-O-Glucoside diffusion extracellular to periplasm (TPNO_4Gtex)
   Tempol 4-O-Glucoside [extracellular space] <=> Tempol 4-O-Glucoside [periplasm]

1121. Trehalose diffusion extracellular to periplasm (TREtex)
   Trehalose [extracellular space] <=> Trehalose [periplasm]

1122. trehalose transport via PEP:Pyr PTS, periplasmatic (TREptspp), EC 2.7.1.69
   Phosphoenolpyruvate [cytosol] + Trehalose [periplasm] => Pyruvate [cytosol] + alpha,alpha-Trehalose 6-phosphate [cytosol]

1123. L-tryptophan diffusion extracellular to periplasm (TRP_Ltex)
   L-tryptophan [extracellular space] <=> L-tryptophan [periplasm]

1124. L-tryptophan reversible transport via proton symport, periplasmatic (TRPt2rpp)
   H+ [periplasm] + L-tryptophan [periplasm] <=> H+ [cytosol] + L-tryptophan [cytosol]

1125. thiomethyl-sulphoxide-acetaminophen-glucuronide diffusion extracellular to periplasm (TSACMGLUCtex)
   thiomethyl-sulphoxide-acetaminophen-glucuronide [extracellular space] <=> thiomethyl-sulphoxide-acetaminophen-glucuronide [periplasm]

1126. Glucuronate transport in via proton symport thiomethyl-sulphoxide-acetaminophen-glucuronide, periplasmatic (TSACMGLUCt2pp)
   H+ [periplasm] + thiomethyl-sulphoxide-acetaminophen-glucuronide [periplasm] => H+ [cytosol] + thiomethyl-sulphoxide-acetaminophen-glucuronide [cytosol]

1127. thiosulfate(2-) diffusion extracellular to periplasm (TSULtex)
   thiosulfate(2-) [extracellular space] <=> thiosulfate(2-) [periplasm]

1128. thiosulfate transport via ABC system, periplasmatic (TSULabcpp), EC 3.6.3.25
   ATP [cytosol] + H2O [cytosol] + thiosulfate(2-) [periplasm] => ADP [cytosol] + H+ [cytosol] + phosphate [cytosol] + thiosulfate(2-) [cytosol]

1129. tetradecanoate (n-C14:0) diffusion extracellular to periplasm (TTDCAtex)
   tetradecanoate (n-C14:0) [extracellular space] <=> tetradecanoate (n-C14:0) [periplasm]

1130. Tetradecanoate transport via proton symport, periplasmatic (TTDCAt2pp)
   H+ [periplasm] + tetradecanoate (n-C14:0) [periplasm] => H+ [cytosol] + tetradecanoate (n-C14:0) [cytosol]

1131. L-tyrosine diffusion extracellular to periplasm (TYR_Ltex)
   L-tyrosine [extracellular space] <=> L-tyrosine [periplasm]

1132. L-tyrosine reversible transport via proton symport, periplasmatic (TYRt2rpp)
   H+ [periplasm] + L-tyrosine [periplasm] <=> H+ [cytosol] + L-tyrosine [cytosol]

1133. uracil diffusion extracellular to periplasm (URAtex)
   uracil [extracellular space] <=> uracil [periplasm]

1134. uracil transport in via proton symport, periplasmatic (URAt2pp)
   H+ [periplasm] + uracil [periplasm] => H+ [cytosol] + uracil [cytosol]

1135. Uridine diffusion extracellular to periplasm (URItex)
   Uridine [extracellular space] <=> Uridine [periplasm]

1136. Uridine Transport in via Proton Symport Reversible, periplasmatic (URIt2rpp)
   H+ [periplasm] + Uridine [periplasm] <=> H+ [cytosol] + Uridine [cytosol]

1137. Uridine Transport in via Sodium Symport, periplasmatic (URIt4pp)
   Sodium [periplasm] + Uridine [periplasm] => Sodium [cytosol] + Uridine [cytosol]

1138. L-valine diffusion extracellular to periplasm (VAL_Ltex)
   L-valine [extracellular space] <=> L-valine [periplasm]

1139. L-valine transport via ABC system, periplasmatic (VALabcpp)
   ATP [cytosol] + H2O [cytosol] + L-valine [periplasm] => ADP [cytosol] + H+ [cytosol] + phosphate [cytosol] + L-valine [cytosol]

1140. L-valine reversible transport via proton symport, periplasmatic (VALt2rpp)
   H+ [periplasm] + L-valine [periplasm] <=> H+ [cytosol] + L-valine [cytosol]

1141. Xanthine diffusion extracellular to periplasm (XANtex)
   Xanthine [extracellular space] <=> Xanthine [periplasm]

1142. xanthine transport in via proton symport, periplasmatic (XANt2pp)
   H+ [periplasm] + Xanthine [periplasm] => H+ [cytosol] + Xanthine [cytosol]

1143. aldehydo-D-xylose diffusion extracellular to periplasm (XYL_Dtex)
   aldehydo-D-xylose [extracellular space] <=> aldehydo-D-xylose [periplasm]

1144. D-xylose transport via ABC system, periplasmatic (XYLabcpp)
   ATP [cytosol] + H2O [cytosol] + aldehydo-D-xylose [periplasm] => ADP [cytosol] + H+ [cytosol] + phosphate [cytosol] + aldehydo-D-xylose [cytosol]

1145. D-Xylose Reversible Transport, periplasmatic (XYLtpp)
   aldehydo-D-xylose [periplasm] <=> aldehydo-D-xylose [cytosol]

1146. Zinc diffusion extracellular to periplasm (ZN2tex)
   Zinc [extracellular space] <=> Zinc [periplasm]

1147. zinc transport via ABC system, periplasmatic (ZNabcpp), EC 3.6.3.5
   ATP [cytosol] + H2O [cytosol] + Zinc [periplasm] => ADP [cytosol] + H+ [cytosol] + phosphate [cytosol] + Zinc [cytosol]